Lipids in an organism or community that the file does not name
Subsystem of 867_or_mb1_mdr_rdr_dp_mb2_lib_bz_fix (JorgeAEP/JorgeEspejel_MasterThesis), a genome-scale metabolic model of an organism or community that the file does not name. It holds 9 reactions and 10 genes.
The model file names no subsystems; reactions are grouped by the subsystem or pathway that their identifiers have in BiGG, VMH, KEGG or MetaCyc, so a group may be only a fragment of its pathway.

1. Acetyl CoA C acyltransferase  decanoyl CoA, EC 2.3.1.16
   Acetyl-CoA + Decanoyl CoA <=> 3-Oxododecanoyl-CoA + Coenzyme A  (cytosol)
   Genes: NKCLLO_01635

2. Acetyl CoA C acyltransferase  dodecanoyl CoA
   Acetyl-CoA + Dodecanoyl CoA n C120CoA <=> 3-Oxotetradecanoyl-CoA + Coenzyme A  (cytosol)
   Genes: NKCLLO_01635

3. Acyl CoA dehydrogenase  2 methylbutnoyl CoA, EC 1.3.99.2
   2 2-Methylbutanoyl-CoA + O2 => 2 Trans-2-Methylbut-2-enoyl-CoA + 2 H2O  (cytosol)
   Genes: NKCLLO_01637 or NKCLLO_03900

4. Acyl CoA dehydrogenase  decanoyl CoA, EC 1.3.99.3
   Decanoyl CoA + Nicotinamide adenine dinucleotide <=> Trans-Dec-2-enoyl-CoA + H+ + Nicotinamide adenine dinucleotide - reduced  (cytosol)
   Genes: NKCLLO_02398

5. Acyl CoA dehydrogenase  dodecanoyl CoA
   Dodecanoyl CoA n C120CoA + Nicotinamide adenine dinucleotide <=> H+ + Nicotinamide adenine dinucleotide - reduced + Trans Dodec 2 enoyl CoA  (cytosol)
   Genes: NKCLLO_02398

6. Acyl-CoA dehydrogenase (hexadecanoyl-CoA)
   Nicotinamide adenine dinucleotide + Palmitoyl-CoA (n-C16:0CoA) <=> H+ + Trans-Hexadec-2-enoyl-CoA + Nicotinamide adenine dinucleotide - reduced  (cytosol)
   Genes: NKCLLO_02398

7. 3 hydroxyacyl CoA dehydrogenase  acetoacetyl CoA, EC 1.1.1.35
   Acetoacetyl-CoA + H+ + Nicotinamide adenine dinucleotide - reduced <=> S 3 Hydroxybutyryl CoA + Nicotinamide adenine dinucleotide  (cytosol)
   Genes: NKCLLO_00140 or NKCLLO_01634

8. 3 hydroxyacyl CoA dehydrogenase
   3-Hydroxy-2-methylpropanoate + Nicotinamide adenine dinucleotide => H+ + S Methylmalonate semialdehyde + Nicotinamide adenine dinucleotide - reduced  (cytosol)
   Genes: NKCLLO_01634

9. B-ketoacyl synthetase (n-C14:0), EC 2.3.1.41
   Acetyl-CoA + 17 H+ + 6 Malonyl CoA + 12 Nicotinamide adenine dinucleotide phosphate - reduced => 6 CO2 + 7 Coenzyme A + 5 H2O + 12 Nicotinamide adenine dinucleotide phosphate + Tetradecanoate (n-C14:0)  (cytosol)
   Genes: (NKCLLO_03060 and NKCLLO_03139 and NKCLLO_03683) or (NKCLLO_02193 and NKCLLO_03060 and NKCLLO_03139 and NKCLLO_03683)